Glycerophospholipid metabolism in Leuconostoc citreum KM20
Subsystem of EMBL GEMs Leuconostoc citreum KM20, a genome-scale metabolic model of Leuconostoc citreum KM20. It holds 58 reactions and 11 genes.
The model file names no subsystems; reactions are grouped by the subsystem or pathway that their identifiers have in BiGG, VMH, KEGG or MetaCyc, so a group may be only a fragment of its pathway.

- 2-Acyl-sn-glycero-3-phosphoethanolamine (n-C14:1) + ATP + Tetradecenoate (n-C14:1) => AMP + Phosphatidylethanolamine (ditetradec-7-enoyl, n-C14:1) + Diphosphate in the cytosol. 2-acyl-glycerophospho-ethanolamine acyltransferase (n-C14:1), no gene assigned.
- Acetol + H+ + NADH => (R)-Propane-1,2-diol + NAD+ in the cytosol. Aldose reductase (acetol), encoded by WP_004906662.1.
- 1,2-Diacyl-sn-glycerol (ditetradecanoyl, n-C14:0) + ATP => ADP + H+ + 1,2-ditetradecanoyl-sn-glycerol 3-phosphate in the cytosol. Diacylglycerol kinase (n-C14:0), encoded by FGL72_RS04825 or FGL72_RS01200.
- CTP + H+ + 1,2-ditetradecanoyl-sn-glycerol 3-phosphate => CDP-1,2-ditetradecanoylglycerol + Diphosphate in the cytosol. CDP-diacylglycerol synthetase (n-C14:0) (EC 2.7.7.41), encoded by WP_041761916.1.
- CDP-1,2-ditetradecanoylglycerol + L-Serine => CMP + H+ + Phosphatidylserine (ditetradecanoyl, n-C14:0) in the cytosol. Phosphatidylserine syntase (n-C14:0), no gene assigned.
- H+ + Phosphatidylserine (ditetradecanoyl, n-C14:0) => CO2 + Phosphatidylethanolamine (ditetradecanoyl, n-C14:0) in the cytosol. Phosphatidylserine decarboxylase (n-C14:0), no gene assigned.
- 2-Acyl-sn-glycero-3-phosphoethanolamine (n-C14:0) + H2O => Sn-Glycero-3-phosphoethanolamine + H+ + Tetradecanoate (n-C14:0) in the cytosol. Lysophospholipase L2 (2-acylglycerophosphoethanolamine, n-C14:0), no gene assigned.
- Sn-Glycero-3-phosphoethanolamine + H2O => Ethanolamine + Glycerol 3-phosphate + H+ in the cytosol. Glycerophosphodiester phosphodiesterase (Glycerophosphoethanolamine) (EC 3.1.4.46), encoded by WP_004907586.1 or WP_004908584.1 or WP_004909099.1 or WP_080514232.1.
- Dodecanoyl-ACP (n-C12:0ACP) + Glycerol 3-phosphate => 1-dodecanoyl-sn-glycerol 3-phosphate + Acyl carrier protein in the cytosol. Glycerol-3-phosphate acyltransferase (C12:0) (EC 2.3.1.15), encoded by plsX.
- 1-dodecanoyl-sn-glycerol 3-phosphate + Dodecanoyl-ACP (n-C12:0ACP) => Acyl carrier protein + 1,2-didodecanoyl-sn-glycerol 3-phosphate in the cytosol. 1-tetradecanoyl-sn-glycerol 3-phosphate O-acyltransferase (n-C12:0) (EC 2.3.1.51), no gene assigned.
- CTP + H+ + 1,2-didodecanoyl-sn-glycerol 3-phosphate => CDP-1,2-didodecanoylglycerol + Diphosphate in the cytosol. CDP-diacylglycerol synthetase (n-C12:0) (EC 2.7.7.41), encoded by WP_041761916.1.
- CDP-1,2-didodecanoylglycerol + Glycerol 3-phosphate => CMP + H+ + Phosphatidylglycerophosphate (didodecanoyl, n-C12:0) in the cytosol. Phosphatidylglycerol synthase (n-C12:0) (EC 2.7.8.5), no gene assigned.
- Glycerol 3-phosphate + Myristoyl-ACP (n-C14:0ACP) => 1-tetradecanoyl-sn-glycerol 3-phosphate + Acyl carrier protein in the cytosol. Glycerol-3-phosphate acyltransferase (C14:0) (EC 2.3.1.15), encoded by plsX.
- 1-tetradecanoyl-sn-glycerol 3-phosphate + Myristoyl-ACP (n-C14:0ACP) => Acyl carrier protein + 1,2-ditetradecanoyl-sn-glycerol 3-phosphate in the cytosol. 1-tetradecanoyl-sn-glycerol 3-phosphate O-acyltransferase (n-C14:0) (EC 2.3.1.51), no gene assigned.
- Glycerol 3-phosphate + Palmitoyl-ACP (n-C16:0ACP) => 1-hexadecanoyl-sn-glycerol 3-phosphate + Acyl carrier protein in the cytosol. Glycerol-3-phosphate acyltransferase (C16:0) (EC 2.3.1.15), encoded by plsX or plsY.
- 1-hexadecanoyl-sn-glycerol 3-phosphate + Palmitoyl-ACP (n-C16:0ACP) => Acyl carrier protein + 1,2-dihexadecanoyl-sn-glycerol 3-phosphate in the cytosol. 1-hexadecanoyl-sn-glycerol 3-phosphate O-acyltransferase (n-C16:0) (EC 2.3.1.51), no gene assigned.
- CTP + H+ + 1,2-dihexadecanoyl-sn-glycerol 3-phosphate => CDP-1,2-dihexadecanoylglycerol + Diphosphate in the cytosol. CDP-diacylglycerol synthetase (n-C16:0) (EC 2.7.7.41), encoded by WP_041761916.1.
- CDP-1,2-dihexadecanoylglycerol + Glycerol 3-phosphate => CMP + H+ + Phosphatidylglycerophosphate (dihexadecanoyl, n-C16:0) in the cytosol. Phosphatidylglycerol synthase (n-C16:0) (EC 2.7.8.5), no gene assigned.
- Glycerol 3-phosphate + Cis-hexadec-9-enoyl-[acyl-carrier protein] (n-C16:1) => 1-hexadec-9-enoyl-sn-glycerol 3-phosphate + Acyl carrier protein in the cytosol. Glycerol-3-phosphate acyltransferase (C16:1) (EC 2.3.1.15), encoded by plsX or plsY.
- 1-hexadec-9-enoyl-sn-glycerol 3-phosphate + Cis-hexadec-9-enoyl-[acyl-carrier protein] (n-C16:1) => Acyl carrier protein + 1,2-dihexadec-9-enoyl-sn-glycerol 3-phosphate in the cytosol. 1-hexadec-7-enoyl-sn-glycerol 3-phosphate O-acyltransferase (n-C16:1) (EC 2.3.1.51), no gene assigned.
- CTP + H+ + 1,2-dihexadec-9-enoyl-sn-glycerol 3-phosphate => CDP-1,2-dihexadec-9-enoylglycerol + Diphosphate in the cytosol. CDP-diacylglycerol synthetase (n-C16:1) (EC 2.7.7.41), encoded by WP_041761916.1.
- CDP-1,2-dihexadec-9-enoylglycerol + Glycerol 3-phosphate => CMP + H+ + Phosphatidylglycerophosphate (dihexadec-9-enoyl, n-C16:1) in the cytosol. Phosphatidylglycerol synthase (n-C16:1) (EC 2.7.8.5), no gene assigned.
- Glycerol 3-phosphate + Octadecanoyl-ACP (n-C18:0ACP) => 1-octadecanoyl-sn-glycerol 3-phosphate + Acyl carrier protein in the cytosol. Glycerol-3-phosphate acyltransferase (C18:0) (EC 2.3.1.15), encoded by plsX or plsY.
- 1-octadecanoyl-sn-glycerol 3-phosphate + Octadecanoyl-ACP (n-C18:0ACP) => Acyl carrier protein + 1,2-dioctadecanoyl-sn-glycerol 3-phosphate in the cytosol. 1-octadecanoyl-sn-glycerol 3-phosphate O-acyltransferase (n-C18:0) (EC 2.3.1.51), no gene assigned.
- CTP + H+ + 1,2-dioctadecanoyl-sn-glycerol 3-phosphate => CDP-1,2-dioctadecanoylglycerol + Diphosphate in the cytosol. CDP-diacylglycerol synthetase (n-C18:0) (EC 2.7.7.41), encoded by WP_041761916.1.
- CDP-1,2-dioctadecanoylglycerol + Glycerol 3-phosphate => CMP + H+ + Phosphatidylglycerophosphate (dioctadecanoyl, n-C18:0) in the cytosol. Phosphatidylglycerol synthase (n-C18:0) (EC 2.7.8.5), no gene assigned.
- Glycerol 3-phosphate + Cis-octadec-11-enoyl-[acyl-carrier protein] (n-C18:1) => 1-octadec-11-enoyl-sn-glycerol 3-phosphate + Acyl carrier protein in the cytosol. Glycerol-3-phosphate acyltransferase (C18:1) (EC 2.3.1.15), encoded by plsX or plsY.
- 1-octadec-11-enoyl-sn-glycerol 3-phosphate + Cis-octadec-11-enoyl-[acyl-carrier protein] (n-C18:1) => Acyl carrier protein + 1,2-dioctadec-11-enoyl-sn-glycerol 3-phosphate in the cytosol. 1-octadec-7-enoyl-sn-glycerol 3-phosphate O-acyltransferase (n-C18:1) (EC 2.3.1.51), no gene assigned.
- CTP + H+ + 1,2-dioctadec-11-enoyl-sn-glycerol 3-phosphate => CDP-1,2-dioctadec-11-enoylglycerol + Diphosphate in the cytosol. CDP-diacylglycerol synthetase (n-C18:1) (EC 2.7.7.41), encoded by WP_041761916.1.
- CDP-1,2-dioctadec-11-enoylglycerol + Glycerol 3-phosphate => CMP + H+ + Phosphatidylglycerophosphate (dioctadec-11-enoyl, n-C18:1) in the cytosol. Phosphatidylglycerol synthase (n-C18:1) (EC 2.7.8.5), no gene assigned.
- Glycerol 3-phosphate + NAD+ <=> Dihydroxyacetone phosphate + H+ + NADH in the cytosol. Glycerol-3-phosphate dehydrogenase (NAD) (EC 1.1.1.94), encoded by WP_004907988.1.
- 2-Acyl-sn-glycero-3-phosphoglycerol (n-C12:0) + H2O => Dodecanoate (n-C12:0) + Glycerophosphoglycerol + H+ in the cytosol. Lysophospholipase L2 (2-acylglycerophosphoglycerol, n-C12:0), no gene assigned.
- 2-Acyl-sn-glycero-3-phosphoethanolamine (n-C12:0) + ATP + Dodecanoate (n-C12:0) => AMP + Phosphatidylethanolamine (didodecanoyl, n-C12:0) + Diphosphate in the cytosol. 2-acyl-glycerophospho-ethanolamine acyltransferase (n-C12:0), no gene assigned.
- Glycerophosphoglycerol + H2O => Glycerol + Glycerol 3-phosphate + H+ in the cytosol. Glycerophosphodiester phosphodiesterase (Glycerophosphoglycerol) (EC 3.1.4.46), encoded by WP_004907586.1 or WP_004909099.1 or WP_080514232.1.
- 2-Acyl-sn-glycero-3-phosphoglycerol (n-C16:0) + H2O => Glycerophosphoglycerol + H+ + Hexadecanoate (n-C16:0) in the cytosol. Lysophospholipase L2 (2-acylglycerophosphoglycerol, n-C16:0), no gene assigned.
- 2-Acyl-sn-glycero-3-phosphoethanolamine (n-C16:0) + ATP + Hexadecanoate (n-C16:0) => AMP + Phosphatidylethanolamine (dihexadecanoyl, n-C16:0) + Diphosphate in the cytosol. 2-acyl-glycerophospho-ethanolamine acyltransferase (n-C16:0) (EC 2.3.1.40), no gene assigned.
- 2-Acyl-sn-glycero-3-phosphoglycerol (n-C16:1) + H2O => Glycerophosphoglycerol + H+ + Hexadecenoate (n-C16:1) in the cytosol. Lysophospholipase L2 (2-acylglycerophosphoglycerol, n-C16:1), no gene assigned.
- 2-Acyl-sn-glycero-3-phosphoglycerol (n-C18:0) + H2O => Glycerophosphoglycerol + H+ + Octadecanoate (n-C18:0) in the cytosol. Lysophospholipase L2 (2-acylglycerophosphoglycerol, n-C18:0), no gene assigned.
- 2-Acyl-sn-glycero-3-phosphoethanolamine (n-C18:0) + ATP + Octadecanoate (n-C18:0) => AMP + Phosphatidylethanolamine (dioctadecanoyl, n-C18:0) + Diphosphate in the cytosol. 2-acyl-glycerophospho-ethanolamine acyltransferase (n-C18:0) (EC 2.3.1.40), no gene assigned.
- 2-Acyl-sn-glycero-3-phosphoglycerol (n-C18:1) + H2O => Glycerophosphoglycerol + H+ + Octadecenoate (n-C18:1) in the cytosol. Lysophospholipase L2 (2-acylglycerophosphoglycerol, n-C18:1), no gene assigned.
- 2-Acyl-sn-glycero-3-phosphoethanolamine (n-C18:1) + ATP + Octadecenoate (n-C18:1) => AMP + Phosphatidylethanolamine (dioctadec-11-enoyl, n-C18:1) + Diphosphate in the cytosol. 2-acyl-glycerophospho-ethanolamine acyltransferase (n-C18:1), no gene assigned.
- H2O + 1,2-ditetradecanoyl-sn-glycerol 3-phosphate => 1,2-Diacyl-sn-glycerol (ditetradecanoyl, n-C14:0) + Phosphate in the periplasm. Phosphatidate phosphatase (periplasmic, n-C14:0), no gene assigned.
- H2O + Phosphatidylglycerophosphate (didodecanoyl, n-C12:0) => Phosphatidylglycerol (didodecanoyl, n-C12:0) + Phosphate in the periplasm. Phosphatidylglycerol phosphate phosphatase (periplasm, n-C14:0) (EC 3.1.3.27), no gene assigned.
- H2O + Phosphatidylglycerol (didodecanoyl, n-C12:0) => 2-Acyl-sn-glycero-3-phosphoglycerol (n-C12:0) + Dodecanoate (n-C12:0) + H+ in the periplasm. Phospholipase A1 (phosphatidylglycerol, n-C12:0) (periplasm), no gene assigned.
- H2O + Phosphatidylglycerophosphate (dihexadecanoyl, n-C16:0) => Phosphatidylglycerol (dihexadecanoyl, n-C16:0) + Phosphate in the periplasm. Phosphatidylglycerol phosphate phosphatase (periplasm, n-C16:0) (EC 3.1.3.27), no gene assigned.
- H2O + Phosphatidylglycerol (dihexadecanoyl, n-C16:0) => 2-Acyl-sn-glycero-3-phosphoglycerol (n-C16:0) + H+ + Hexadecanoate (n-C16:0) in the periplasm. Phospholipase A1 (phosphatidylglycerol, n-C16:0) (periplasm), no gene assigned.
- H2O + Phosphatidylglycerophosphate (dihexadec-9-enoyl, n-C16:1) => Phosphatidylglycerol (dihexadec-9-enoyl, n-C16:1) + Phosphate in the periplasm. Phosphatidylglycerol phosphate phosphatase (periplasm, n-C16:1) (EC 3.1.3.27), no gene assigned.
- H2O + Phosphatidylglycerol (dihexadec-9-enoyl, n-C16:1) => 2-Acyl-sn-glycero-3-phosphoglycerol (n-C16:1) + H+ + Hexadecenoate (n-C16:1) in the periplasm. Phospholipase A1 (phosphatidylglycerol, n-C16:1) (periplasm), no gene assigned.
- H2O + Phosphatidylglycerophosphate (dioctadecanoyl, n-C18:0) => Phosphatidylglycerol (dioctadecanoyl, n-C18:0) + Phosphate in the periplasm. Phosphatidylglycerol phosphate phosphatase (periplasm, n-C18:0) (EC 3.1.3.27), no gene assigned.
- H2O + Phosphatidylglycerol (dioctadecanoyl, n-C18:0) => 2-Acyl-sn-glycero-3-phosphoglycerol (n-C18:0) + H+ + Octadecanoate (n-C18:0) in the periplasm. Phospholipase A1 (phosphatidylglycerol, n-C18:0) (periplasm), no gene assigned.
- H2O + Phosphatidylglycerophosphate (dioctadec-11-enoyl, n-C18:1) => Phosphatidylglycerol (dioctadec-11-enoyl, n-C18:1) + Phosphate in the periplasm. Phosphatidylglycerol phosphate phosphatase (periplasm, n-C18:1) (EC 3.1.3.27), no gene assigned.
- H2O + Phosphatidylglycerol (dioctadec-11-enoyl, n-C18:1) => 2-Acyl-sn-glycero-3-phosphoglycerol (n-C18:1) + H+ + Octadecenoate (n-C18:1) in the periplasm. Phospholipase A1 (phosphatidylglycerol, n-C18:1) (periplasm), no gene assigned.
- H2O + Phosphatidylethanolamine (didodecanoyl, n-C12:0) => 2-Acyl-sn-glycero-3-phosphoethanolamine (n-C12:0) + Dodecanoate (n-C12:0) + H+ in the periplasm. Phospholipase A1 (phosphatidylethanolamine, n-C12:0) (periplasm), no gene assigned.
- H2O + Phosphatidylethanolamine (ditetradecanoyl, n-C14:0) => 2-Acyl-sn-glycero-3-phosphoethanolamine (n-C14:0) + H+ + Tetradecanoate (n-C14:0) in the periplasm. Phospholipase A1 (phosphatidylethanolamine, n-C14:0) (periplasm), no gene assigned.
- H2O + Phosphatidylethanolamine (ditetradec-7-enoyl, n-C14:1) => 2-Acyl-sn-glycero-3-phosphoethanolamine (n-C14:1) + H+ + Tetradecenoate (n-C14:1) in the periplasm. Phospholipase A1 (phosphatidylethanolamine, n-C14:1) (periplasm), no gene assigned.
- H2O + Phosphatidylethanolamine (dihexadecanoyl, n-C16:0) => 2-Acyl-sn-glycero-3-phosphoethanolamine (n-C16:0) + H+ + Hexadecanoate (n-C16:0) in the periplasm. Phospholipase A1 (phosphatidylethanolamine, n-C16:0) (periplasm) (EC 3.1.1.32), no gene assigned.
- H2O + Phosphatidylethanolamine (dioctadecanoyl, n-C18:0) => 2-Acyl-sn-glycero-3-phosphoethanolamine (n-C18:0) + H+ + Octadecanoate (n-C18:0) in the periplasm. Phospholipase A1 (phosphatidylethanolamine, n-C18:0) (periplasm) (EC 3.1.1.32), no gene assigned.
- H2O + Phosphatidylethanolamine (dioctadec-11-enoyl, n-C18:1) => 2-Acyl-sn-glycero-3-phosphoethanolamine (n-C18:1) + H+ + Octadecenoate (n-C18:1) in the periplasm. Phospholipase A1 (phosphatidylethanolamine, n-C18:1) (periplasm), no gene assigned.

Genes: WP_004906662.1, FGL72_RS04825, FGL72_RS01200, WP_041761916.1, plsX, plsY, WP_004907988.1, WP_004907586.1, WP_004908584.1, WP_004909099.1, WP_080514232.1